One subsystem of iEhel (maureencarey/paradigm), a genome-scale metabolic model of an organism or community that the file does not name: 3 reactions and 1 gene.
The model file names no subsystems; reactions are grouped by the subsystem or pathway that their identifiers have in BiGG, VMH, KEGG or MetaCyc, so a group may be only a fragment of its pathway.

- Phosphate + N Ribosylnicotinamide C11H15N2O5 => H+ + Nicotinamide + Alpha-D-Ribose 1-phosphate in the cytoplasm. Purine nucleoside phosphorylase (EC 2.4.2.1), no gene assigned.
- H+ + Nicotinate + Alpha-D-Ribose 1-phosphate => Nicotinate D-ribonucleoside + Phosphate in the cytoplasm. Nucleotide phosphatase (EC 2.4.2.1), no gene assigned.
- H2O + Nicotinate D-ribonucleotide => Nicotinate D-ribonucleoside + Phosphate in the cytoplasm. 5'-nucleotidase (EC 3.1.3.5, 3.1.3.-), encoded by KMI_040880.

Subsystem: NAD Metabolism